Nicotinate and nicotinamide metabolism in Lacticaseibacillus pantheris DSM 15945 = JCM 12539 = NBRC 106106
Subsystem of Lactobacillus pantheris DSM 15945 = JCM 12539 = NBRC 106106 (Tjmoutinho/Lactobacillus), a genome-scale metabolic model of Lacticaseibacillus pantheris DSM 15945 = JCM 12539 = NBRC 106106. It holds 10 reactions and 9 genes.
The model file names no subsystems; reactions are grouped by the subsystem or pathway that their identifiers have in BiGG, VMH, KEGG or MetaCyc, so a group may be only a fragment of its pathway.

1. N-Ribosylnicotinamide:orthophosphate ribosyltransferase, EC 2.4.2.1
   Phosphate + N-Ribosylnicotinamide ⇌ H+ + Nicotinamide + Ribose 1-phosphate  (cytosol)
   Genes: 1423783_._5_._peg_._666

2. Nicotinamide amidohydrolase, EC 3.5.1.19, 3.5.1.4
   H2O + Nicotinamide → NH3 + Niacin  (cytosol)
   Genes: 1423783_._5_._peg_._449

3. Nicotinate D-ribonucleoside:orthophosphate ribosyltransferase, EC 2.4.2.1
   Phosphate + Nicotinate D-ribonucleoside ⇌ H+ + Niacin + Ribose 1-phosphate  (cytosol)
   Genes: 1423783_._5_._peg_._666

4. Nicotinate D-ribonucleotide:diphosphate phosphoribosyltransferase, EC 2.4.2.11
   PPi + Nicotinate ribonucleotide ⇌ PRPP + Niacin  (cytosol)
   Genes: 1423783_._5_._peg_._146 or 1423783_._5_._peg_._40

5. Nicotinate-nucleotide:pyrophosphate phosphoribosyltransferase (carboxylating), EC 2.4.2.19
   H+ + PRPP + Quinolinate → CO2 + PPi + Nicotinate ribonucleotide  (cytosol)
   Genes: 1423783_._5_._peg_._21

6. ATP:nicotinamide-nucleotide adenylyltransferase, EC 2.7.7.1, 2.7.7.18
   ATP + Nicotinate ribonucleotide ⇌ PPi + Deamido-NAD  (cytosol)
   Genes: 1423783_._5_._peg_._575 or 1423783_._5_._peg_._575

7. deamido-NAD+:ammonia ligase (AMP-forming), EC 6.3.1.5, 6.3.5.1
   ATP + NH3 + Deamido-NAD → NAD + PPi + AMP + 2 H+  (cytosol)
   Genes: 1423783_._5_._peg_._39

8. ATP:N-ribosylnicotinamide 5'-phosphotransferase, EC 2.7.1.22
   ATP + N-Ribosylnicotinamide ⇌ ADP + H+ + Nicotinamide ribonucleotide  (cytosol)
   Genes: 1423783_._5_._peg_._925

9. ATP:nicotinamide-nucleotide adenylyltransferase, EC 2.7.7.1, 2.7.7.18
   ATP + Nicotinamide ribonucleotide ⇌ NAD + PPi  (cytosol)
   Genes: 1423783_._5_._peg_._575

10. ATP:NAD+ 2'-phosphotransferase, EC 2.7.1.23
   ATP + NAD ⇌ NADP + ADP + H+  (cytosol)
   Genes: 1423783_._5_._peg_._1571